# Biosynthesis of secondary metabolites - Lacticaseibacillus rhamnosus Lc 705 (part 2 of 2)
KEGG pathway lrl01110
Organism: Lacticaseibacillus rhamnosus Lc 705 (Prokaryotes > Bacteria > Bacilli > Lacticaseibacillus)
Projected from a reference pathway through KEGG orthologs, so not all of it need apply to this organism.

Further reactions:
* L-Glutamate <=> 2-Oxoglutarate. 2 L-Glutamate + NADP+ <=> L-Glutamine + 2-Oxoglutarate + NADPH + H+ (R00114, EC 1.4.1.13). Catalysed by glutamate synthase (NADPH) large chain: gltB (LC705_02535); glutamate synthase (NADPH) small chain: gltD (LC705_02534).
* L-Glutamate <=> L-Glutamyl 5-phosphate. ATP + L-Glutamate <=> ADP + L-Glutamyl 5-phosphate (R00239, EC 2.7.2.11). Catalysed by glutamate 5-kinase: proB (LC705_02360).
* 3-Phospho-D-glycerate <=> 3-Phospho-D-glyceroyl phosphate. ATP + 3-Phospho-D-glycerate <=> ADP + 3-Phospho-D-glyceroyl phosphate (R01512, EC 2.7.2.3). Catalysed by phosphoglycerate kinase: pgk (LC705_00987).
* 3-Phospho-D-glycerate <=> 3-Phosphonooxypyruvate. 3-Phospho-D-glycerate + NAD+ <=> 3-Phosphonooxypyruvate + NADH + H+ (R01513, EC 1.1.1.95). Catalysed by D-3-phosphoglycerate dehydrogenase / 2-oxoglutarate reductase: serA (LC705_00400).
* L-Serine <=> Pyruvate. L-Serine <=> Pyruvate + Ammonia (R00220, EC 4.3.1.17). Catalysed by L-serine dehydratase: sdhB (LC705_01234), sdhA (LC705_01235).
* L-Cystathionine <=> L-Homocysteine. L-Cystathionine + H2O <=> L-Homocysteine + Ammonia + Pyruvate (R01286, EC 4.4.1.13). Catalysed by cysteine-S-conjugate beta-lyase: metC (LC705_00552), metB (LC705_p00040); cysteine-S-conjugate beta-lyase: patB (LC705_00336), malY (LC705_00462), malY (LC705_00908).
* 2-Oxo-5-methylthiopentanoic acid <=> Homomethionine. 2-Oxo-5-methylthiopentanoic acid + L-Amino acid <=> Homomethionine + 2-Oxo acid (R08622, EC 2.6.1.-). Catalysed by branched-chain amino acid aminotransferase: ilvE.
* L-Homocysteine <=> L-Methionine. 5-Methyltetrahydropteroyltri-L-glutamate + L-Homocysteine <=> Tetrahydropteroyltri-L-glutamate + L-Methionine (R04405, EC 2.1.1.14). Catalysed by 5-methyltetrahydropteroyltriglutamate--homocysteine methyltransferase: metE (LC705_00574).
* 2-Phospho-D-glycerate <=> Phosphoenolpyruvate. 2-Phospho-D-glycerate <=> Phosphoenolpyruvate + H2O (R00658, EC 4.2.1.11). Catalysed by enolase 1/2/3: eno (LC705_00989).
* 2-Phospho-D-glycerate <=> 3-Phospho-D-glycerate (R01518, EC 5.4.2.11). Catalysed by 2,3-bisphosphoglycerate-dependent phosphoglycerate mutase: gpmA (LC705_02145), gpmA (LC705_02345).
* Ammonia <=> L-Glutamine. L-Glutamine + H2O <=> L-Glutamate + Ammonia (R00256, EC 3.5.1.2, 6.3.5.5). Catalysed by carbamoyl-phosphate synthase large subunit: carB; carbamoyl-phosphate synthase small subunit: carA; phosphoribosylformylglycinamidine synthase subunit PurQ / glutaminase: purQ (LC705_01792).
* L-Proline <=> (S)-1-Pyrroline-5-carboxylate. L-Proline + NAD+ <=> (S)-1-Pyrroline-5-carboxylate + NADH + H+ (R01248, EC 1.5.1.2). Catalysed by pyrroline-5-carboxylate reductase: proC (LC705_01845).
* L-Proline <=> (S)-1-Pyrroline-5-carboxylate. L-Proline + NADP+ <=> (S)-1-Pyrroline-5-carboxylate + NADPH + H+ (R01251, EC 1.5.1.2). Catalysed by pyrroline-5-carboxylate reductase: proC.
* ATP + Glycerol <=> ADP + sn-Glycerol 3-phosphate (R00847, EC 2.7.1.30). Catalysed by glycerol kinase: glpK (LC705_00619), glpK (LC705_02655).
* Phosphatidate <=> CDP-diacylglycerol. CTP + Phosphatidate <=> Diphosphate + CDP-diacylglycerol (R01799, EC 2.7.7.41). Catalysed by phosphatidate cytidylyltransferase: cdsA (LC705_01603).
* Phosphatidate <=> 1-Acyl-sn-glycerol 3-phosphate. Phosphatidate + CoA <=> 1-Acyl-sn-glycerol 3-phosphate + Acyl-CoA (R02241, EC 2.3.1.51). Catalysed by 1-acyl-sn-glycerol-3-phosphate acyltransferase: plsC (LC705_01612).
* 1,2-Diacyl-sn-glycerol <=> Phosphatidate. ATP + 1,2-Diacyl-sn-glycerol <=> ADP + Phosphatidate (R02240, EC 2.7.1.107). Catalysed by diacylglycerol kinase (ATP): yerQ (LC705_01100).
* ADP <=> ATP. ATP + NDP <=> ADP + Nucleoside triphosphate (R00331, EC 2.7.4.6). Catalysed by nucleoside-diphosphate kinase: ndk (LC705_00726).
* L-Glutamate 5-semialdehyde <=> L-Glutamyl 5-phosphate. L-Glutamate 5-semialdehyde + Orthophosphate + NADP+ <=> L-Glutamyl 5-phosphate + NADPH + H+ (R03313, EC 1.2.1.41). Catalysed by glutamate-5-semialdehyde dehydrogenase: proA (LC705_02359).
* L-Ornithine <=> Putrescine. L-Ornithine <=> Putrescine + CO2 (R00670, EC 4.1.1.17). Catalysed by ornithine decarboxylase: speF (LC705_01682).
* sn-Glycerol 3-phosphate <=> Glycerone phosphate. sn-Glycerol 3-phosphate + NAD+ <=> Glycerone phosphate + NADH + H+ (R00842, EC 1.1.1.94). Catalysed by glycerol-3-phosphate dehydrogenase (NAD(P)+): gpsA (LC705_00967).
* sn-Glycerol 3-phosphate <=> Glycerone phosphate. sn-Glycerol 3-phosphate + NADP+ <=> Glycerone phosphate + NADPH + H+ (R00844, EC 1.1.1.94). Catalysed by glycerol-3-phosphate dehydrogenase (NAD(P)+): gpsA.
* sn-Glycerol 3-phosphate <=> Glycerone phosphate. sn-Glycerol 3-phosphate + Oxygen <=> Glycerone phosphate + Hydrogen peroxide (R00846, EC 1.1.3.21). Catalysed by alpha-glycerophosphate oxidase: glpD (LC705_00618).
* sn-Glycerol 3-phosphate <=> 1-Acyl-sn-glycerol 3-phosphate. Acyl phosphate + sn-Glycerol 3-phosphate <=> 1-Acyl-sn-glycerol 3-phosphate + Orthophosphate (R12241, EC 2.3.1.275). Catalysed by acyl phosphate:glycerol-3-phosphate acyltransferase: yneS (LC705_01435).
* D-Ribulose 5-phosphate <=> D-Xylulose 5-phosphate (R01529, EC 5.1.3.1). Catalysed by ribulose-phosphate 3-epimerase: rpe (LC705_01646).
* D-Fructose 6-phosphate <=> D-Fructose 1,6-bisphosphate. ATP + D-Fructose 6-phosphate <=> ADP + D-Fructose 1,6-bisphosphate (R00756, EC 2.7.1.11). Catalysed by 6-phosphofructokinase 1: pfkA (LC705_01389).
* D-Fructose 1,6-bisphosphate <=> Glycerone phosphate + D-Glyceraldehyde 3-phosphate (R01068, EC 4.1.2.13). Catalysed by fructose-bisphosphate aldolase, class II: fbaA (LC705_00182), fbaA (LC705_00390), gatY (LC705_00403), sorG (LC705_00412), gatY (LC705_00449), fba (LC705_00517).
* D-Glyceraldehyde 3-phosphate <=> Glycerone phosphate (R01015, EC 5.3.1.1). Catalysed by triosephosphate isomerase (TIM): tpiA (LC705_00988).
* D-Glyceraldehyde 3-phosphate <=> 3-Phospho-D-glyceroyl phosphate. D-Glyceraldehyde 3-phosphate + Orthophosphate + NAD+ <=> 3-Phospho-D-glyceroyl phosphate + NADH + H+ (R01061, EC 1.2.1.12). Catalysed by glyceraldehyde 3-phosphate dehydrogenase (phosphorylating): gapA (LC705_00986).
* D-Ribose 5-phosphate <=> 5-Phospho-alpha-D-ribose 1-diphosphate. ATP + D-Ribose 5-phosphate <=> AMP + 5-Phospho-alpha-D-ribose 1-diphosphate (R01049, EC 2.7.6.1). Catalysed by ribose-phosphate pyrophosphokinase: prsA (LC705_02569), prs (LC705_02870).
* D-Ribose 5-phosphate <=> D-Ribulose 5-phosphate (R01056, EC 5.3.1.6). Catalysed by ribose 5-phosphate isomerase A: rpiA (LC705_02695).
* D-Fructose 6-phosphate <=> D-Fructose 1,6-bisphosphate. D-Fructose 1,6-bisphosphate + H2O <=> D-Fructose 6-phosphate + Orthophosphate (R00762, EC 3.1.3.11). Catalysed by fructose-1,6-bisphosphatase III: fbp (LC705_02031).
* L-2-Aminoadipate <=> 2-Oxoadipate. L-2-Aminoadipate + 2-Oxoglutarate <=> 2-Oxoadipate + L-Glutamate (R01939, EC 2.6.1.39). Catalysed by 2-aminoadipate transaminase: avtA.
* 2-Oxoadipate <=> Glutaryl-CoA. 2-Oxoadipate + CoA + NAD+ <=> Glutaryl-CoA + CO2 + NADH + H+ (R01933, EC 1.2.1.-). Catalysed by dihydrolipoyl dehydrogenase: pdhD.
* Indole <=> L-Tryptophan. L-Serine + Indole <=> L-Tryptophan + H2O (R00674, EC 4.2.1.20). Catalysed by tryptophan synthase alpha chain: trpA; tryptophan synthase beta chain: trpB.
* 2,3,4,5-Tetrahydrodipicolinate <=> N-Acetyl-L-2-amino-6-oxopimelate. 2,3,4,5-Tetrahydrodipicolinate + Acetyl-CoA + H2O <=> N-Acetyl-L-2-amino-6-oxopimelate + CoA (R04364, EC 2.3.1.89). Catalysed by tetrahydrodipicolinate N-acetyltransferase: dapD (LC705_00103).
* (S)-Malate <=> Fumarate. (S)-Malate <=> Fumarate + H2O (R01082, EC 4.2.1.2). Catalysed by fumarate hydratase, class II: fumC (LC705_02404).
* D-Glucose 1-phosphate <=> alpha-D-Glucose 6-phosphate (R00959, EC 5.4.2.2). Catalysed by phosphoglucomutase: pgm (LC705_00969).
* alpha-D-Glucose 6-phosphate <=> beta-D-Glucose 6-phosphate (R02739, EC 5.3.1.9). Catalysed by glucose-6-phosphate isomerase: pgi (LC705_01162).
* beta-D-Glucose 6-phosphate <=> D-Glucono-1,5-lactone 6-phosphate. beta-D-Glucose 6-phosphate + NADP+ <=> D-Glucono-1,5-lactone 6-phosphate + NADPH + H+ (R02736, EC 1.1.1.363, 1.1.1.49). Catalysed by glucose-6-phosphate 1-dehydrogenase: zwf (LC705_00754).
* D-Glucono-1,5-lactone 6-phosphate <=> 6-Phospho-D-gluconate. D-Glucono-1,5-lactone 6-phosphate + H2O <=> 6-Phospho-D-gluconate (R02035, EC 3.1.1.31). Catalysed by 6-phosphogluconolactonase: ykgB (LC705_00921).
* 6-Phospho-D-gluconate <=> D-Ribulose 5-phosphate. 6-Phospho-D-gluconate + NADP+ <=> D-Ribulose 5-phosphate + CO2 + NADPH + H+ (R01528, EC 1.1.1.44). Catalysed by 6-phosphogluconate dehydrogenase: gnd (LC705_00265), gnd (LC705_01710).
* 6-Phospho-D-gluconate <=> D-Ribulose 5-phosphate. 6-Phospho-D-gluconate + NAD+ <=> D-Ribulose 5-phosphate + CO2 + NADH + H+ (R10221, EC 1.1.1.343). Catalysed by 6-phosphogluconate dehydrogenase: gnd.
* beta-D-Glucose 6-phosphate <=> D-Glucono-1,5-lactone 6-phosphate. beta-D-Glucose 6-phosphate + NAD+ <=> D-Glucono-1,5-lactone 6-phosphate + NADH + H+ (R10907, EC 1.1.1.363). Catalysed by glucose-6-phosphate 1-dehydrogenase: zwf.
* alpha-D-Glucose 6-phosphate <=> beta-D-Fructose 6-phosphate (R02740, EC 5.3.1.9). Catalysed by glucose-6-phosphate isomerase: pgi.
* alpha-D-Glucose 6-phosphate <=> D-Fructose 6-phosphate (R13199, EC 5.3.1.9). Catalysed by glucose-6-phosphate isomerase: pgi.
* D-Glucose 1-phosphate <=> D-Glucose 6-phosphate (R08639, EC 5.4.2.2). Catalysed by phosphoglucomutase: pgm.
* D-Glucose 6-phosphate <=> D-Glucose. ATP + D-Glucose <=> ADP + D-Glucose 6-phosphate (R00299, EC 2.7.1.2). Catalysed by glucokinase: gki (LC705_01688).
* D-Gluconic acid <=> 6-Phospho-D-gluconate. ATP + D-Gluconic acid <=> ADP + 6-Phospho-D-gluconate (R01737, EC 2.7.1.12). Catalysed by gluconokinase: gntK (LC705_00266).
* D-Glucose 6-phosphate <=> D-Fructose 6-phosphate (R00771, EC 5.3.1.9). Catalysed by glucose-6-phosphate isomerase: pgi.
* 1D-myo-Inositol 3-phosphate <=> myo-Inositol. 1D-myo-Inositol 3-phosphate + H2O <=> myo-Inositol + Orthophosphate (R01187, EC 3.1.3.25). Catalysed by myo-inositol-1(or 4)-monophosphatase: suhB (LC705_01340).
* myo-Inositol <=> 2,4,6/3,5-Pentahydroxycyclohexanone. myo-Inositol + NAD+ <=> 2,4,6/3,5-Pentahydroxycyclohexanone + NADH + H+ (R01183, EC 1.1.1.18). Catalysed by myo-inositol 2-dehydrogenase / D-chiro-inositol 1-dehydrogenase: iolG1 (LC705_00257), iolG2 (LC705_00258).
* Starch <=> D-Glucose 1-phosphate. Starch + Orthophosphate <=> Amylose + D-Glucose 1-phosphate (R02111, EC 2.4.1.1). Catalysed by glycogen phosphorylase: glgP (LC705_02023).
* Starch <=> Maltose + Dextrin. Starch <=> Dextrin + Maltose (R02112, EC 3.2.1.133). Catalysed by cyclomaltodextrinase / maltogenic alpha-amylase / neopullulanase: nplT (LC705_01000).
* Maltodextrin <=> Maltose. Maltodextrin + H2O <=> Maltose (R11262, EC 3.2.1.133). Catalysed by cyclomaltodextrinase / maltogenic alpha-amylase / neopullulanase: nplT.
* Fe-coproporphyrin III <=> Coproporphyrin III. Fe-coproporphyrin III + 2 H+ <=> Coproporphyrin III + Fe2+ (R11329, EC 4.99.1.9). Catalysed by protoporphyrin/coproporphyrin ferrochelatase: hemH.
* AMP <=> ADP. ATP + AMP <=> 2 ADP (R00127, EC 2.7.4.3). Catalysed by adenylate kinase: adk (LC705_02468).
* IMP <=> 1-(5'-Phosphoribosyl)-5-formamido-4-imidazolecarboxamide. IMP + H2O <=> 1-(5'-Phosphoribosyl)-5-formamido-4-imidazolecarboxamide (R01127, EC 3.5.4.10). Catalysed by phosphoribosylaminoimidazolecarboxamide formyltransferase / IMP cyclohydrolase: purH (LC705_01786).
* IMP <=> Xanthosine 5'-phosphate. IMP + NAD+ + H2O <=> Xanthosine 5'-phosphate + NADH + H+ (R01130, EC 1.1.1.205). Catalysed by IMP dehydrogenase: guaB (LC705_00240).
* Xanthosine 5'-phosphate <=> Xanthine. Xanthosine 5'-phosphate + Diphosphate <=> Xanthine + 5-Phospho-alpha-D-ribose 1-diphosphate (R02142, EC 2.4.2.22, 2.4.2.8). Catalysed by hypoxanthine phosphoribosyltransferase: hpt (LC705_02519); xanthine phosphoribosyltransferase: xpt (LC705_01153).
* Xanthosine <=> Xanthine. Xanthosine + Orthophosphate <=> Xanthine + alpha-D-Ribose 1-phosphate (R02297, EC 2.4.2.1). Catalysed by purine-nucleoside phosphorylase: deoD (LC705_00309).
* L-Asparagine <=> L-Aspartate. L-Asparagine + H2O <=> L-Aspartate + Ammonia (R00485, EC 3.5.1.1). Catalysed by L-asparaginase: ansA (LC705_02243).
* L-Asparagine <=> L-Aspartate. ATP + L-Aspartate + L-Glutamine + H2O <=> AMP + Diphosphate + L-Asparagine + L-Glutamate (R00578, EC 6.3.5.4). Catalysed by asparagine synthase (glutamine-hydrolysing): asnB (LC705_02174).
* (S)-Lactate <=> Pyruvate. (S)-Lactate + NAD+ <=> Pyruvate + NADH + H+ (R00703, EC 1.1.1.27). Catalysed by L-lactate dehydrogenase: ldh (LC705_00585), LC705_01338, ldh (LC705_02527), hicD (LC705_02599).
* Ethanol <=> Acetaldehyde. Ethanol + NAD+ <=> Acetaldehyde + NADH + H+ (R00754, EC 1.1.1.1). Catalysed by acetaldehyde dehydrogenase / alcohol dehydrogenase: adhE (LC705_00751).
* 5-Phosphoribosylamine <=> 5-Phospho-alpha-D-ribose 1-diphosphate. 5-Phosphoribosylamine + Diphosphate + L-Glutamate <=> L-Glutamine + 5-Phospho-alpha-D-ribose 1-diphosphate + H2O (R01072, EC 2.4.2.14). Catalysed by amidophosphoribosyltransferase: purF (LC705_01790).
* L-Leucine <=> 4-Methyl-2-oxopentanoate. L-Leucine + 2-Oxoglutarate <=> 4-Methyl-2-oxopentanoate + L-Glutamate (R01090, EC 2.6.1.42). Catalysed by branched-chain amino acid aminotransferase: ilvE.
* alpha-D-Glucose <=> beta-D-Glucose (R01602, EC 5.1.3.3). Catalysed by aldose 1-epimerase: galM (LC705_00629).
* beta-D-Glucose <=> beta-D-Glucose 6-phosphate. ATP + beta-D-Glucose <=> ADP + beta-D-Glucose 6-phosphate (R01600, EC 2.7.1.2). Catalysed by glucokinase: gki.
* Apo-[acyl-carrier protein] <=> Acyl-carrier protein. CoA + Apo-[acyl-carrier protein] <=> Adenosine 3',5'-bisphosphate + Acyl-carrier protein (R01625, EC 2.7.8.7). Catalysed by holo-[acyl-carrier protein] synthase: acpS (LC705_02542).
* alpha-D-Glucose <=> alpha-D-Glucose 6-phosphate. ATP + alpha-D-Glucose <=> ADP + alpha-D-Glucose 6-phosphate (R01786, EC 2.7.1.2). Catalysed by glucokinase: gki.
* Bilirubin beta-diglucuronide <=> D-Urobilinogen. Bilirubin beta-diglucuronide + 2 H2O + 3 Reduced acceptor <=> D-Urobilinogen + 2 D-Glucuronate + 3 Acceptor (R04979, EC 3.2.1.31). Catalysed by beta-glucuronidase: uidA (LC705_00042).
* Prunasin <=> Mandelonitrile. Prunasin + H2O <=> Mandelonitrile + D-Glucose (R02558, EC 3.2.1.21). Catalysed by beta-glucosidase: bglX.
* N6-Acetyl-LL-2,6-diaminoheptanedioate <=> LL-2,6-Diaminoheptanedioate. N6-Acetyl-LL-2,6-diaminoheptanedioate + H2O <=> Acetate + LL-2,6-Diaminoheptanedioate (R02733, EC 3.5.1.47). Catalysed by N-acetyldiaminopimelate deacetylase: hipO (LC705_00102).
* Prunasin <=> Amygdalin. Prunasin + D-Glucose <=> Amygdalin + H2O (R02985, EC 3.2.1.21). Catalysed by beta-glucosidase: bglX.
* 5-Phosphoribosylamine <=> 5'-Phosphoribosylglycinamide. ATP + 5-Phosphoribosylamine + Glycine <=> ADP + Orthophosphate + 5'-Phosphoribosylglycinamide (R04144, EC 6.3.4.13). Catalysed by phosphoribosylamine---glycine ligase: purD (LC705_01785).
* 5'-Phosphoribosylglycinamide <=> 5'-Phosphoribosyl-N-formylglycinamide. 10-Formyltetrahydrofolate + 5'-Phosphoribosylglycinamide <=> Tetrahydrofolate + 5'-Phosphoribosyl-N-formylglycinamide (R04325, EC 2.1.2.2). Catalysed by phosphoribosylglycinamide formyltransferase 1: purN (LC705_01787).
* 5'-Phosphoribosyl-N-formylglycinamide <=> 2-(Formamido)-N1-(5'-phosphoribosyl)acetamidine. ATP + 5'-Phosphoribosyl-N-formylglycinamide + L-Glutamine + H2O <=> ADP + Orthophosphate + 2-(Formamido)-N1-(5'-phosphoribosyl)acetamidine + L-Glutamate (R04463, EC 6.3.5.3). Catalysed by phosphoribosylformylglycinamidine synthase subunit PurS: purS (LC705_01793); phosphoribosylformylglycinamidine synthase subunit PurQ / glutaminase: purQ; phosphoribosylformylglycinamidine synthase subunit PurL: purL (LC705_01791).
* 2-(Formamido)-N1-(5'-phosphoribosyl)acetamidine <=> Aminoimidazole ribotide. ATP + 2-(Formamido)-N1-(5'-phosphoribosyl)acetamidine <=> ADP + Orthophosphate + Aminoimidazole ribotide (R04208, EC 6.3.3.1). Catalysed by phosphoribosylformylglycinamidine cyclo-ligase: purM (LC705_01788).
* Aminoimidazole ribotide <=> 5-Carboxyamino-1-(5-phospho-D-ribosyl)imidazole. ATP + Aminoimidazole ribotide + HCO3- <=> ADP + Orthophosphate + 5-Carboxyamino-1-(5-phospho-D-ribosyl)imidazole (R07404, EC 6.3.4.18). Catalysed by 5-(carboxyamino)imidazole ribonucleotide synthase: purK (LC705_01155), purK (LC705_01795).
* 5-Carboxyamino-1-(5-phospho-D-ribosyl)imidazole <=> 1-(5-Phospho-D-ribosyl)-5-amino-4-imidazolecarboxylate (R07405, EC 5.4.99.18). Catalysed by 5-(carboxyamino)imidazole ribonucleotide mutase: purE (LC705_01796).
* 1-(5-Phospho-D-ribosyl)-5-amino-4-imidazolecarboxylate <=> 1-(5'-Phosphoribosyl)-5-amino-4-(N-succinocarboxamide)-imidazole. ATP + 1-(5-Phospho-D-ribosyl)-5-amino-4-imidazolecarboxylate + L-Aspartate <=> ADP + Orthophosphate + 1-(5'-Phosphoribosyl)-5-amino-4-(N-succinocarboxamide)-imidazole (R04591, EC 6.3.2.6). Catalysed by phosphoribosylaminoimidazole-succinocarboxamide synthase: purC (LC705_01794).
* 1-(5'-Phosphoribosyl)-5-amino-4-(N-succinocarboxamide)-imidazole <=> 1-(5'-Phosphoribosyl)-5-amino-4-imidazolecarboxamide. 1-(5'-Phosphoribosyl)-5-amino-4-(N-succinocarboxamide)-imidazole <=> Fumarate + 1-(5'-Phosphoribosyl)-5-amino-4-imidazolecarboxamide (R04559, EC 4.3.2.2). Catalysed by adenylosuccinate lyase: purB (LC705_01156).
* 1-(5'-Phosphoribosyl)-5-amino-4-imidazolecarboxamide <=> 1-(5'-Phosphoribosyl)-5-formamido-4-imidazolecarboxamide. 10-Formyltetrahydrofolate + 1-(5'-Phosphoribosyl)-5-amino-4-imidazolecarboxamide <=> Tetrahydrofolate + 1-(5'-Phosphoribosyl)-5-formamido-4-imidazolecarboxamide (R04560, EC 2.1.2.3). Catalysed by phosphoribosylaminoimidazolecarboxamide formyltransferase / IMP cyclohydrolase: purH.
* N6-Acetyl-LL-2,6-diaminoheptanedioate <=> N-Acetyl-L-2-amino-6-oxopimelate. N6-Acetyl-LL-2,6-diaminoheptanedioate + 2-Oxoglutarate <=> N-Acetyl-L-2-amino-6-oxopimelate + L-Glutamate (R04467, EC 2.6.1.-). Catalysed by aminotransferase: araT (LC705_00822), aspC (LC705_02168).
* Links Sinigrin and Sinigrin-6-phosphate. Sinigrin + Protein N(pi)-phospho-L-histidine <=> Sinigrin-6-phosphate + Protein histidine (R13791, EC 2.7.1.-). Catalysed by beta-glucoside PTS system EIICBA component: bglF (LC705_00445), treB (LC705_00581), bglH (LC705_01140), bglF (LC705_02187).
* UDP-glucose <=> D-Glucose 1-phosphate. UTP + D-Glucose 1-phosphate <=> Diphosphate + UDP-glucose (R00289, EC 2.7.7.9). Catalysed by UTP--glucose-1-phosphate uridylyltransferase: galU (LC705_01133).
* Sucrose <=> D-Fructose. Sucrose + H2O <=> D-Fructose + D-Glucose (R00801, EC 3.2.1.26). Catalysed by beta-fructofuranosidase: scrB (LC705_02101).
* Enzyme N6-(dihydrolipoyl)lysine + NAD+ <=> Enzyme N6-(lipoyl)lysine + NADH + H+ (R07618, EC 1.8.1.4). Catalysed by dihydrolipoyl dehydrogenase: pdhD.
* Sinigrin-6-phosphate + H2O <=> Allyl isothiocyanate + Sulfate + D-Glucose 6-phosphate (R13792, EC 3.2.1.86). Catalysed by 6-phospho-beta-glucosidase: bglB (LC705_00081), bglA (LC705_00160), bglA (LC705_00446), bglA (LC705_01139), pbg9 (LC705_02186).

Other genes on the map:
* ppdK (LC705_02343): Pyruvate phosphate dikinase [K01006; EC 2.7.9.1]
* plsX (LC705_01640): Fatty acid/phospholipid synthesis protein plsX [K03621; EC 2.3.1.274]

Modules complete in this genome:
* Cysteine biosynthesis, serine => cysteine (M00021)
* C10-C20 isoprenoid biosynthesis, bacteria (M00364)
* Histidine biosynthesis, PRPP => histidine (M00026)
* Threonine biosynthesis, aspartate => homoserine => threonine (M00018)
* dTDP-L-Rha biosynthesis, Glc-1P => dTDP-L-Rha (M00793)
